RECON1_biomass (MarindeMasLab/22123-computational-precision-medicine-course): Pyruvate metabolism
Organism: Homo sapiens
26 reactions and 44 genes.
The model file names no subsystems; reactions are grouped by the subsystem or pathway that their identifiers have in BiGG, VMH, KEGG or MetaCyc, so a group may be only a fragment of its pathway.

1. Acetate-CoA ligase (AMP-forming) (ACCOALm), EC 6.2.1.17
   ATP + CoA + Propionate (n-C3:0) → AMP + Propanoyl-CoA + Diphosphate  (mitochondria)
   Genes: ACSS1
   MetaNetX MNXR95222

2. Acetyl CoA synthetase (ACSm), EC 6.2.1.1
   Acetate + ATP + CoA → Acetyl-CoA + AMP + Diphosphate  (mitochondria)
   Genes: ACSS1
   Rhea 23179, 23178; KEGG R00235; MetaNetX MNXR95413

3. Acetone monooxygenase (ACTNMO)
   Acetone + H+ + NADPH + O2 → Acetol cytosol + H2O + NADP+  (cytosol)
   Genes: CYP2E1
   MetaNetX MNXR95423

4. Acetol monooxygenase (ACTLMO)
   Acetol cytosol + H+ + NADPH + O2 → 2 H2O + Methylglyoxal + NADP+  (cytosol)
   Genes: CYP2E1
   MetaNetX MNXR95422

5. D-lactaldehyde dehydrogenase (LALDD)
   D-Lactaldehyde + NADP+ ⇌ H+ + Methylglyoxal + NADPH  (cytosol)
   Genes: GRHPR
   MetaNetX MNXR101007

6. D-Lactaldehyde:NADP+ 1-oxidoreductase (LALDO2)
   H+ + Methylglyoxal + NADPH → D-Lactaldehyde + NADP+  (cytosol)
   Genes: AKR7A2 or AKR1B1 or AKR1A1 or AKR1A1
   MetaNetX MNXR101007

7. Alcohol dehydrogenase (D-lactaldehyde) (ALCD22_D)
   D-Lactaldehyde + NAD+ → H+ + Methylglyoxal + NADH  (cytosol)
   Genes: ADH5 or (ADH1A and ADH1B) or ADH1A or ADH1B or ADH7 or (ADH1A and ADH1C) or ADH4 or PTGR3 or ADH6 or ADHFE1 or (ADH1B and ADH1C) or PTGR3 or ADH1C

8. D-Lactaldehyde NAD+ oxidoreductase (glutathione-formylating) (LALDO)
   Reduced glutathione + D-Lactaldehyde + NAD+ ⇌ H+ + (R)-S-Lactoylglutathione + NADH  (cytosol)
   Genes: ADH5
   KEGG R03082; MetaNetX MNXR101009

9. Lactaldehyde dehydrogenase (LCADi_D), EC 1.2.1.3, 1.2.1.23
   H2O + D-Lactaldehyde + NAD+ → 2 H+ + D-Lactate + NADH  (cytosol)
   Genes: ALDH3A2 or ALDH3B2 or ALDH1A3 or ALDH9A1 or ALDH3A1 or ALDH1A1 or ALDH3B1 or ALDH1A2 or ALDH1A2 or ALDH1A2 or ALDH7A1
   KEGG R01735; MetaNetX MNXR101019

10. D-lactate dehydrogenase (LDH_D), EC 1.1.1.28
   D-Lactate + NAD+ ⇌ H+ + NADH + Pyruvate  (cytosol)
   Genes: LDHD or LDHD
   Rhea 16370, 16371; KEGG R00704; MetaNetX MNXR101037

11. Aldose reductase (acetol) (ALR3)
   Acetol cytosol + H+ + NADPH → (S)-Propane-1,2-diol + NADP+  (cytosol)
   Genes: AKR7A2 or AKR1B1 or AKR1A1 or AKR1A1
   MetaNetX MNXR95789

12. Alcohol dehydrogenase (D-1,2-propanediol) (ALCD21_D), EC 1.1.1.77
   (R)-Propane-1,2-diol + NAD+ → H+ + D-Lactaldehyde + NADH  (cytosol)
   Genes: ADH7 or ADH5 or (ADH1C and ADH1A) or (ADH1A and ADH1B) or ADH4 or ADH1C or PTGR3 or ADH1A or ADH6 or ADHFE1 or ADH1B or PTGR3 or (ADH1B and ADH1C)
   Rhea 23872, 23874; KEGG R03080; MetaNetX MNXR95713

13. Alcohol dehydrogenase (L-lactaldehyde) (ALCD22_L), EC 1.1.1.6, 1.1.1.21, 1.1.1.78
   L-Lactaldehyde + NAD+ → H+ + Methylglyoxal + NADH  (cytosol)
   Genes: (ADH1A and ADH1C) or ADH7 or ADH1B or (ADH1A and ADH1B) or ADH5 or ADH1A or PTGR3 or ADH1C or ADHFE1 or (ADH1C and ADH1B) or ADH6 or PTGR3 or ADH4
   KEGG R02531, R10715; MetaNetX MNXR95715

14. Alcohol dehydrogenase (ethanol) (ALCD2x), EC 1.1.1.71, 1.1.1.1
   Ethanol + NAD+ → Acetaldehyde + H+ + NADH  (cytosol)
   Genes: ADH1C or ADH1A or (ADH1A and ADH1B) or ADH7 or ADH1B or ADH5 or ADH1C or (ADH1A and ADH1C) or ADHFE1 or PTGR3 or (ADH1B and ADH1C) or ADH4 or PTGR3 or ADH6
   Rhea 25292, 25290; KEGG R00754; MetaNetX MNXR95725

15. Glycine cleavage complex  lipoamide   mitochondrial (GCC2cm), EC 1.8.1.4
   Dihydrolipoamide + NAD+ ⇌ H+ + Lipoamide + NADH  (mitochondria)
   Genes: DLD and GLDC and GCSH and AMT
   Rhea 33059, 33060; KEGG R01698; MetaNetX MNXR100066

16. Hydroxyacylglutathione hydrolase  mitochondrial (GLYOXm), EC 3.1.2.6
   H2O + (R)-S-Lactoylglutathione → Reduced glutathione + H+ + D-Lactate  (mitochondria)
   Genes: HAGH
   Rhea 25246, 25247; KEGG R01736; MetaNetX MNXR100353

17. L-Lactate dehydrogenase, cytosolic/mitochondrial (L_LACDcm)
   2 Ferricytochrome c [mitochondria] + L-Lactate [cytosol] → 2 Ferrocytochrome C [mitochondria] + 2 H+ [cytosol] + Pyruvate [cytosol]
   Genes: CYB5D1
   MetaNetX MNXR138562

18. Methyglyoxylate synthase 2 (from g3p) (MGSA2)
   Glyceraldehyde 3-phosphate → Methylglyoxal + Phosphate  (cytosol)
   MetaNetX MNXR101552

19. Malic enzyme  NAD   mitochondrial (ME1m), EC 1.1.1.38, 1.1.1.39
   L-Malate + NAD+ → CO2 + NADH + Pyruvate  (mitochondria)
   Genes: ME2
   Rhea 12655, 12654; KEGG R00214; MetaNetX MNXR101446

20. L-lactate dehydrogenase, mitochondria (LDH_Lm), EC 1.1.1.27
   L-Lactate + NAD+ ⇌ H+ + NADH + Pyruvate  (mitochondria)
   Genes: LDHA
   Rhea 23447, 23445; KEGG R00703; MetaNetX MNXR101040

21. Pyruvate carboxylase (PCm), EC 6.4.1.1
   ATP + Bicarbonate + Pyruvate → ADP + H+ + Oxaloacetate + Phosphate  (mitochondria)
   Genes: PC or PC
   Rhea 20847, 20844; KEGG R00344; MetaNetX MNXR102391

22. Malic enzyme  NADP   mitochondrial (ME2m), EC 1.1.1.40
   L-Malate + NADP+ → CO2 + NADPH + Pyruvate  (mitochondria)
   Genes: ME3 or ME2
   Rhea 18255, 18256; KEGG R00216; MetaNetX MNXR101443

23. Lactaldehyde dehydrogenase, mitochondrial (LCADi_Dm), EC 1.2.1.3, 1.2.1.23
   H2O + D-Lactaldehyde + NAD+ → 2 H+ + D-Lactate + NADH  (mitochondria)
   Genes: ALDH1B1 or ALDH6A1 or ALDH18A1 or ALDH2 or ALDH4A1 or ALDH5A1 or ALDH5A1 or ALDH4A1
   KEGG R01735; MetaNetX MNXR101019

24. Lactaldehyde dehydrogenase, mitochondrial (LCADm), EC 1.2.1.22
   H2O + L-Lactaldehyde + NAD+ → 2 H+ + L-Lactate + NADH  (mitochondria)
   Genes: ALDH6A1 or ALDH1B1 or ALDH18A1 or ALDH4A1 or ALDH2 or ALDH5A1 or ALDH4A1 or ALDH5A1
   Rhea 14279, 14277; KEGG R01446; MetaNetX MNXR101018

25. Acetyl-CoA hydrolase (ACOAH), EC 3.1.2.1
   Acetyl-CoA + H2O → Acetate + CoA + H+  (cytosol)
   Genes: ACOT12
   Rhea 20292, 20290; KEGG R00227; MetaNetX MNXR95363

26. Acetyl-CoA synthetase (ACS), EC 6.2.1.1
   Acetate + ATP + CoA → Acetyl-CoA + AMP + Diphosphate  (cytosol)
   Genes: ACSS2 or AACS or ACSS2
   Rhea 23179, 23178; KEGG R00235; MetaNetX MNXR95413